One subsystem of SRR9205701.asm1 (Gibbons-Lab/2021_microbiome_course_data), a genome-scale metabolic model of an organism or community that the file does not name: 17 reactions and 12 genes.
The model file names no subsystems; reactions are grouped by the subsystem or pathway that their identifiers have in BiGG, VMH, KEGG or MetaCyc, so a group may be only a fragment of its pathway.

- Acetaldehyde + Acetyl-CoA + H+ + NADH <-> S-acetoin + CoA + NAD+ in the cytosol. AAAN, encoded by k141_29_1.
- Butanol + NADP+ -> Butanal + H+ + NADPH in the cytosol. Alcohol dehydrogenase (butanol) NADP depnedent (EC 1.1.1.-, 1.1.1.1, 1.1.1.188, 1.1.1.2, 1.1.1.21), encoded by k141_41_27.
- Butanal + H+ + NADH <-> 1-Butanol + NAD+ in the cytosol. Butanol synthase (EC 1.1.1.-), encoded by k141_21_87 or k141_31_117 or k141_31_238 or k141_41_27.
- Butanal + H+ + NADPH -> 1-Butanol + NADP+ in the cytosol. Butanol synthase (NADPH) (EC 1.1.1.-, 1.1.1.1, 1.1.1.188, 1.1.1.2, 1.1.1.21), encoded by k141_21_87 or k141_41_27.
- (R)-3-Hydroxybutanoate + NAD+ <-> Acetoacetate + H+ + NADH in the cytosol. 3-HYDROXYBUTYRATE-DEHYDROGENASE-RXN (EC 1.1.1.30), encoded by k141_31_238 or k141_55_90.
- ATP + Butyrate (n-C4:0) <-> ADP + Butanoyl phosphate in the cytosol. Butyrate kinase (EC 2.7.2.7), encoded by k141_7_59.
- Butanoyl-CoA + Phosphate <-> Butanoyl phosphate + CoA in the cytosol. Phosphate butyryltransferase (EC 2.3.1.19), encoded by k141_7_60.
- CO2 + H2O <-> H+ + Bicarbonate in the cytosol. HCO3 equilibration reaction (EC 4.2.1.1), encoded by k141_71_62 (can also be spontaneous).
- 2 H+ + NADH + Succinic semialdehyde <-> 4-hydroxybutyrate + NAD+ in the cytosol. SSAH, no gene assigned.
- Acetyl-CoA + 4-hydroxybutyrate -> 4-Hydroxybutanoyl-CoA + Acetate + H+ in the cytosol. A4HBCT, encoded by k141_34_4.
- 4-Hydroxybutanoyl-CoA -> H2O + Vinylacetyl-CoA in the cytosol. 4-hydroxybutanoyl-CoA dehydratase, no gene assigned.
- Crotonoyl-CoA + H+ + NADPH -> Butanoyl-CoA + NADP+ in the cytosol. T2ECR, encoded by k141_31_154.
- Butanoyl-CoA + H+ + NADPH -> Butanal + CoA + NADP+ in the cytosol. BNOCA, encoded by k141_21_87 or k141_41_27.
- Butanoyl-CoA + H+ + NADH -> Butanal + CoA + NAD+ in the cytosol. Butyryl-coA reductase (NADH) (EC 1.2.1.10, 1.2.1.57, 1.2.1.87), encoded by k141_21_87 or k141_41_27.
- R Acetoin + NAD+ -> Diacetyl + H+ + NADH in the cytosol. Acetoin dehydrogenase (EC 1.1.1.303), no gene assigned.
- Diacetyl + NADH + H+ -> R Acetoin + NAD+ in the cytosol. ACTD_1, encoded by k141_36_57.
- Diacetyl + NADH + H+ -> S-acetoin + NAD+ in the cytosol. SAOR, encoded by k141_36_57.

Subsystem: Butanoate metabolism